Pentose and glucuronate interconversions in Bacillus thuringiensis serovar thuringiensis str. IS5056
Subsystem of Path2Models BMID000000142740, a genome-scale metabolic model of Bacillus thuringiensis serovar thuringiensis str. IS5056. It holds 3 reactions and 7 genes.
The model assigns no subsystems; reactions are grouped by the KEGG pathway of their KEGG reaction, so a group may be only a fragment of its pathway. Arrows are two-way because the pipeline did not curate directions.

reaction | equation | compartment | EC | gene rule | PMID
D-Ribulose-5-phosphate 3-epimerase | D-xylulose 5-phosphate(2-) <=> D-ribulose 5-phosphate(2-) | intracellular | 5.1.3.1 | H175_ch3920 | -
UTP:alpha-D-glucose-1-phosphate uridylyltransferase | H(+) + diphosphate(3-) + UDP-D-glucose(2-) <=> H(+) + UTP (3-) + alpha-D-glucose 1-phosphate(2-) | intracellular | 2.7.7.9 | H175_328p209 or H175_ch5004 or H175_ch5402 | -
UDP-glucose:NAD+ 6-oxidoreductase | H2O + UDP-D-glucose(2-) + 2 NAD(+) <=> 3 H(+) + 2 NADH(2-) + UDP-alpha-D-glucuronate(3-) | intracellular | 1.1.1.22 | H175_107p028 or H175_328p210 or H175_ch5314 | -